Fructose and mannose metabolism - Dolichospermum sp. DL01
KEGG pathway doc00051
Organism: Dolichospermum sp. DL01 (Prokaryotes > Bacteria > Cyanobacteriota > Dolichospermum)
Projected from a reference pathway through KEGG orthologs, so not all of it need apply to this organism.
Only part of this genome's gene assignments is listed here.
Class: Metabolism > Carbohydrate metabolism

[Reactions]
- D-Fructose 1,6-bisphosphate => D-Fructose 6-phosphate. D-Fructose 1,6-bisphosphate + H2O <=> D-Fructose 6-phosphate + Orthophosphate (R00762, EC 3.1.3.11). Catalysed by fructose-1,6-bisphosphatase I: fbp (HEQ26_15020); fructose-1,6-bisphosphatase II / sedoheptulose-1,7-bisphosphatase: glpX (HEQ26_20530).
- D-Fructose 1,6-bisphosphate <=> D-Glyceraldehyde 3-phosphate. D-Fructose 1,6-bisphosphate <=> Glycerone phosphate + D-Glyceraldehyde 3-phosphate (R01068, EC 4.1.2.13). Catalysed by fructose-bisphosphate aldolase, class II: fba (HEQ26_05845).
- D-Glyceraldehyde 3-phosphate <=> Glycerone phosphate (R01015, EC 5.3.1.1). Catalysed by triosephosphate isomerase (TIM): HEQ26_21280.
- D-Fructose 1-phosphate <=> Glycerone phosphate + D-Glyceraldehyde (R02568, EC 4.1.2.13). Catalysed by fructose-bisphosphate aldolase, class II: fba.
- 1,4-beta-D-Mannan => D-Mannose. 1,4-beta-D-Mannan + (n-1) H2O <=> n D-Mannose (R01332, EC 3.2.1.78). Catalysed by mannan endo-1,4-beta-mannosidase: HEQ26_03225.
